Pathway: Biosynthesis of amino acids - Urechidicola croceus
KEGG pathway lul01230
Organism: Urechidicola croceus (Prokaryotes > Bacteria > Bacteroidota > Urechidicola)
The steps and any description are KEGG's general ones. This genome's genes are matched to them by orthology.
Only part of this genome's gene assignments is listed here.
Class: Pathway map

[Glycolysis, core module involving three-carbon compounds (module M00002, complete in this genome)]
1) Glycerone phosphate <=> D-Glyceraldehyde 3-phosphate. D-Glyceraldehyde 3-phosphate <=> Glycerone phosphate (R01015, EC 5.3.1.1). Catalysed by triosephosphate isomerase (TIM): LPB138_06745.
2) D-Glyceraldehyde 3-phosphate <=> 3-Phospho-D-glyceroyl phosphate. D-Glyceraldehyde 3-phosphate + Orthophosphate + NAD+ <=> 3-Phospho-D-glyceroyl phosphate + NADH + H+ (R01061, EC 1.2.1.12, 1.2.1.59). Catalysed by glyceraldehyde 3-phosphate dehydrogenase (phosphorylating): LPB138_00045, LPB138_06320; glyceraldehyde-3-phosphate dehydrogenase (NAD(P)+) (phosphorylating): LPB138_11440. Alternatively: D-Glyceraldehyde 3-phosphate + Orthophosphate + NADP+ <=> 3-Phospho-D-glyceroyl phosphate + NADPH + H+ (R01063, EC 1.2.1.59). Catalysed by glyceraldehyde-3-phosphate dehydrogenase (NAD(P)+) (phosphorylating): LPB138_11440.
3) 3-Phospho-D-glyceroyl phosphate <=> 3-Phospho-D-glycerate. ATP + 3-Phospho-D-glycerate <=> ADP + 3-Phospho-D-glyceroyl phosphate (R01512, EC 2.7.2.3). Catalysed by phosphoglycerate kinase: LPB138_10730.
4) 3-Phospho-D-glycerate <=> 2-Phospho-D-glycerate. 2-Phospho-D-glycerate <=> 3-Phospho-D-glycerate (R01518, EC 5.4.2.12). Catalysed by 2,3-bisphosphoglycerate-independent phosphoglycerate mutase: LPB138_09000.
5) 2-Phospho-D-glycerate <=> Phosphoenolpyruvate. 2-Phospho-D-glycerate <=> Phosphoenolpyruvate + H2O (R00658, EC 4.2.1.11). Catalysed by enolase 1/2/3: LPB138_14545.
6) Phosphoenolpyruvate => Pyruvate. ATP + Pyruvate <=> ADP + Phosphoenolpyruvate (R00200, EC 2.7.1.40). Catalysed by pyruvate kinase: LPB138_11865.

[Citrate cycle, first carbon oxidation, oxaloacetate => 2-oxoglutarate (module M00010, complete in this genome)]
1) Oxaloacetate + Acetyl-CoA => Citrate. Citrate + CoA <=> Acetyl-CoA + H2O + Oxaloacetate (R00351, EC 2.3.3.1). Catalysed by citrate synthase: LPB138_14555.
2) Citrate => Isocitrate. Citrate <=> cis-Aconitate + H2O (R01325, EC 4.2.1.3). Catalysed by aconitate hydratase A / 2-methylisocitrate dehydratase: LPB138_02950. Then: Isocitrate <=> cis-Aconitate + H2O (R01900, EC 4.2.1.3). Catalysed by aconitate hydratase A / 2-methylisocitrate dehydratase: LPB138_02950. Alternatively: Citrate <=> Isocitrate (R01324, EC 4.2.1.3). Catalysed by aconitate hydratase A / 2-methylisocitrate dehydratase: LPB138_02950.
3) Isocitrate => 2-Oxoglutarate. Reaction R01899 then R00268 or R00267 or R00709.

[Formaldehyde assimilation, ribulose monophosphate pathway (module M00345, partly present)]
1) D-Ribulose 5-phosphate + Formaldehyde <=> D-arabino-Hex-3-ulose 6-phosphate. Reaction R05338.
2) D-arabino-Hex-3-ulose 6-phosphate <=> D-Fructose 6-phosphate. Reaction R05339.
3) D-Fructose 6-phosphate <=> D-Fructose 1,6-bisphosphate. ATP + D-Fructose 6-phosphate <=> ADP + D-Fructose 1,6-bisphosphate (R00756, EC 2.7.1.11). Catalysed by 6-phosphofructokinase 1: LPB138_06325, LPB138_11420.
4) D-Fructose 1,6-bisphosphate <=> D-Glyceraldehyde 3-phosphate. D-Fructose 1,6-bisphosphate <=> Glycerone phosphate + D-Glyceraldehyde 3-phosphate (R01068, EC 4.1.2.13). Catalysed by fructose-bisphosphate aldolase, class II: LPB138_13555; fructose-bisphosphate aldolase, class I: LPB138_11435.

[Arginine biosynthesis, ornithine => arginine (module M00844, partly present)]
1) Carbamoyl phosphate + L-Ornithine => L-Citrulline. Reaction R01398.
2) L-Citrulline + L-Aspartate => N-(L-Arginino)succinate. ATP + L-Citrulline + L-Aspartate <=> AMP + Diphosphate + N-(L-Arginino)succinate (R01954, EC 6.3.4.5). Catalysed by argininosuccinate synthase: LPB138_06980.
3) N-(L-Arginino)succinate => L-Arginine + Fumarate. N-(L-Arginino)succinate <=> Fumarate + L-Arginine (R01086, EC 4.3.2.1). Catalysed by argininosuccinate lyase: LPB138_07030.

[Further reactions]
Pyruvate => (S)-2-Acetolactate. (S)-2-Acetolactate + CO2 <=> 2 Pyruvate (R00226, EC 2.2.1.6). Catalysed by acetolactate synthase I/III small subunit: LPB138_13340.
3-Methyl-2-oxobutanoic acid <=> L-Valine. L-Valine + 2-Oxoglutarate <=> 3-Methyl-2-oxobutanoic acid + L-Glutamate (R01214, EC 2.6.1.42). Catalysed by branched-chain amino acid aminotransferase: LPB138_07425.
2-Oxobutanoate => (S)-2-Aceto-2-hydroxybutanoate. Pyruvate + 2-Oxobutanoate <=> (S)-2-Aceto-2-hydroxybutanoate + CO2 (R08648, EC 2.2.1.6). Catalysed by acetolactate synthase I/III small subunit: LPB138_13340.
(S)-3-Methyl-2-oxopentanoic acid <=> L-Isoleucine. L-Isoleucine + 2-Oxoglutarate <=> (S)-3-Methyl-2-oxopentanoic acid + L-Glutamate (R02199, EC 2.6.1.42). Catalysed by branched-chain amino acid aminotransferase: LPB138_07425.
meso-2,6-Diaminoheptanedioate => L-Lysine. meso-2,6-Diaminoheptanedioate <=> L-Lysine + CO2 (R00451, EC 4.1.1.20). Catalysed by diaminopimelate decarboxylase: LPB138_03720.
2,3,4,5-Tetrahydrodipicolinate => N-Succinyl-2-L-amino-6-oxoheptanedioate. Succinyl-CoA + 2,3,4,5-Tetrahydrodipicolinate + H2O <=> CoA + N-Succinyl-2-L-amino-6-oxoheptanedioate (R04365, EC 2.3.1.117). Catalysed by 2,3,4,5-tetrahydropyridine-2,6-dicarboxylate N-succinyltransferase: LPB138_00340.
N-Succinyl-2-L-amino-6-oxoheptanedioate => N-Succinyl-LL-2,6-diaminoheptanedioate. N-Succinyl-LL-2,6-diaminoheptanedioate + 2-Oxoglutarate <=> N-Succinyl-2-L-amino-6-oxoheptanedioate + L-Glutamate (R04475, EC 2.6.1.17). Catalysed by acetylornithine/N-succinyldiaminopimelate aminotransferase: LPB138_06995.
L-Homoserine => O-Succinyl-L-homoserine. Succinyl-CoA + L-Homoserine <=> CoA + O-Succinyl-L-homoserine (R01777, EC 2.3.1.46). Catalysed by homoserine O-acetyltransferase/O-succinyltransferase: LPB138_07940.
L-Homoserine => O-Phospho-L-homoserine. ATP + L-Homoserine <=> ADP + O-Phospho-L-homoserine (R01771, EC 2.7.1.39). Catalysed by homoserine kinase: LPB138_03730.
L-Homocysteine => L-Methionine. 5-Methyltetrahydrofolate + L-Homocysteine <=> Tetrahydrofolate + L-Methionine (R00946, EC 2.1.1.13). Catalysed by 5-methyltetrahydrofolate--homocysteine methyltransferase: LPB138_07900.
N-Acetyl-L-glutamate 5-semialdehyde => N-Acetylornithine. N-Acetylornithine + 2-Oxoglutarate <=> N-Acetyl-L-glutamate 5-semialdehyde + L-Glutamate (R02283, EC 2.6.1.11). Catalysed by acetylornithine/N-succinyldiaminopimelate aminotransferase: LPB138_06995.
Shikimate => Shikimate 3-phosphate. ATP + Shikimate <=> ADP + Shikimate 3-phosphate (R02412, EC 2.7.1.71). Catalysed by shikimate kinase: LPB138_03860.
5-O-(1-Carboxyvinyl)-3-phosphoshikimate => Chorismate. 5-O-(1-Carboxyvinyl)-3-phosphoshikimate <=> Chorismate + Orthophosphate (R01714, EC 4.2.3.5). Catalysed by chorismate synthase: LPB138_05530.
S-Adenosyl-L-homocysteine => S-Ribosyl-L-homocysteine. S-Adenosyl-L-homocysteine + H2O <=> S-Ribosyl-L-homocysteine + Adenine (R00194, EC 3.2.2.9). Catalysed by adenosylhomocysteine nucleosidase: LPB138_01295.
Chorismate => Anthranilate. Chorismate + Ammonia <=> Anthranilate + Pyruvate + H2O (R00985, EC 4.1.3.27). Catalysed by anthranilate synthase component I: LPB138_14010; anthranilate synthase component II: LPB138_14015.
Chorismate => Anthranilate. Chorismate + L-Glutamine <=> Anthranilate + Pyruvate + L-Glutamate (R00986, EC 4.1.3.27). Catalysed by anthranilate synthase component I: LPB138_14010; anthranilate synthase component II: LPB138_14015.
1-(2-Carboxyphenylamino)-1-deoxy-D-ribulose 5-phosphate => Indoleglycerol phosphate. 1-(2-Carboxyphenylamino)-1-deoxy-D-ribulose 5-phosphate <=> Indoleglycerol phosphate + CO2 + H2O (R03508, EC 4.1.1.48). Catalysed by indole-3-glycerol phosphate synthase: LPB138_14025.
O-Phospho-L-homoserine => L-Threonine. O-Phospho-L-homoserine + H2O <=> L-Threonine + Orthophosphate (R01466, EC 4.2.3.1). Catalysed by threonine synthase: LPB138_03735.
3-Phosphonooxypyruvate <=> O-Phospho-L-serine. O-Phospho-L-serine + 2-Oxoglutarate <=> 3-Phosphonooxypyruvate + L-Glutamate (R04173, EC 2.6.1.52). Catalysed by phosphoserine aminotransferase: LPB138_02805.
Prephenate => Phenylpyruvate. Prephenate <=> Phenylpyruvate + H2O + CO2 (R01373, EC 4.2.1.51). Catalysed by prephenate dehydratase: LPB138_07645.
Phenylpyruvate => L-Phenylalanine. L-Phenylalanine + 2-Oxoglutarate <=> Phenylpyruvate + L-Glutamate (R00694, EC 2.6.1.1, 2.6.1.9). Catalysed by aspartate aminotransferase: LPB138_04705, LPB138_09115; histidinol-phosphate aminotransferase: LPB138_06960.
3-(4-Hydroxyphenyl)pyruvate => L-Tyrosine. L-Tyrosine + 2-Oxoglutarate <=> 3-(4-Hydroxyphenyl)pyruvate + L-Glutamate (R00734, EC 2.6.1.1, 2.6.1.9). Catalysed by aspartate aminotransferase: LPB138_04705, LPB138_09115; histidinol-phosphate aminotransferase: LPB138_06960.
L-Arogenate => L-Phenylalanine. L-Arogenate <=> L-Phenylalanine + H2O + CO2 (R00691, EC 4.2.1.51). Catalysed by prephenate dehydratase: LPB138_07645.
5-Phospho-alpha-D-ribose 1-diphosphate => 1-(5-Phospho-D-ribosyl)-ATP. 1-(5-Phospho-D-ribosyl)-ATP + Diphosphate <=> ATP + 5-Phospho-alpha-D-ribose 1-diphosphate (R01071, EC 2.4.2.17). Catalysed by ATP phosphoribosyltransferase: LPB138_06970.
N-(5'-Phospho-D-1'-ribulosylformimino)-5-amino-1-(5''-phospho-D-ribosyl)-4-imidazolecarboxamide => D-erythro-1-(Imidazol-4-yl)glycerol 3-phosphate. N-(5'-Phospho-D-1'-ribulosylformimino)-5-amino-1-(5''-phospho-D-ribosyl)-4-imidazolecarboxamide + L-Glutamine <=> D-erythro-1-(Imidazol-4-yl)glycerol 3-phosphate + 1-(5'-Phosphoribosyl)-5-amino-4-imidazolecarboxamide + L-Glutamate (R04558, EC 4.3.2.10). Catalysed by imidazole glycerol-phosphate synthase subunit HisF: LPB138_06940.
3-(Imidazol-4-yl)-2-oxopropyl phosphate => L-Histidinol phosphate. L-Histidinol phosphate + 2-Oxoglutarate <=> 3-(Imidazol-4-yl)-2-oxopropyl phosphate + L-Glutamate (R03243, EC 2.6.1.9). Catalysed by histidinol-phosphate aminotransferase: LPB138_06960.
L-Aspartate <=> Oxaloacetate. L-Aspartate + 2-Oxoglutarate <=> Oxaloacetate + L-Glutamate (R00355, EC 2.6.1.1). Catalysed by aspartate aminotransferase: LPB138_04705, LPB138_09115.
L-Aspartate => L-Asparagine. ATP + L-Aspartate + L-Glutamine + H2O <=> AMP + Diphosphate + L-Asparagine + L-Glutamate (R00578, EC 6.3.5.4). Catalysed by asparagine synthase (glutamine-hydrolysing): LPB138_14300.
L-Glutamate => L-Glutamine. ATP + L-Glutamate + Ammonia <=> ADP + Orthophosphate + L-Glutamine (R00253, EC 6.3.1.2). Catalysed by glutamine synthetase: LPB138_06640, LPB138_06645.
L-Glutamine => L-Glutamate. 2 L-Glutamate + NADP+ <=> L-Glutamine + 2-Oxoglutarate + NADPH + H+ (R00114, EC 1.4.1.13). Catalysed by glutamate synthase (NADPH) large chain: LPB138_06490; glutamate synthase (NADPH) small chain: gltD (LPB138_06495).
Glycine <=> L-Serine. 5,10-Methylenetetrahydrofolate + Glycine + H2O <=> Tetrahydrofolate + L-Serine (R00945, EC 2.1.2.1). Catalysed by glycine hydroxymethyltransferase: glyA (LPB138_03785).
L-Histidinol => L-Histidine. L-Histidinol + 2 NAD+ + H2O <=> L-Histidine + 2 NADH + 2 H+ (R01158, EC 1.1.1.23). Catalysed by histidinol dehydrogenase: LPB138_06965.
L-Leucine <=> 4-Methyl-2-oxopentanoate. L-Leucine + 2-Oxoglutarate <=> 4-Methyl-2-oxopentanoate + L-Glutamate (R01090, EC 2.6.1.42). Catalysed by branched-chain amino acid aminotransferase: LPB138_07425.

[Modules complete in this genome]
Lysine biosynthesis, DAP aminotransferase pathway, aspartate => lysine (M00527)
Valine/isoleucine biosynthesis, pyruvate => valine / 2-oxobutanoate => isoleucine (M00019)
Histidine biosynthesis, PRPP => histidine (M00026)
Citrate cycle, first carbon oxidation, oxaloacetate => 2-oxoglutarate (M00010)
Glycolysis, core module involving three-carbon compounds (M00002)
Isoleucine biosynthesis, threonine => 2-oxobutanoate => isoleucine (M00570)
